Transport, Outer Membrane in an organism or community that the file does not name
Subsystem of CP061335 (sDiegoMart/coralme), a genome-scale metabolic model of an organism or community that the file does not name. It holds 33 reactions and 13 genes.
The model file names no subsystems; reactions are grouped by the subsystem or pathway that their identifiers have in BiGG, VMH, KEGG or MetaCyc, so a group may be only a fragment of its pathway.

- 3,4-Dihydroxybenzoate [extracellular space] <=> 3,4-Dihydroxybenzoate [periplasm]. Protocatechuate outher membrane transport, encoded by G_PA14_03590 [ICJ54_22410].
- 3-Methylbutanoic acid [extracellular space] <=> 3-Methylbutanoic acid [periplasm]. 3-methylbutanoic acid transport via diffusion (extracellular to periplasm), no gene assigned.
- 3-Oxoadipate [extracellular space] <=> 3-Oxoadipate [periplasm]. 3OXOADPt LPAREN ex RPAREN, no gene assigned.
- 4-Hydroxybenzoate [extracellular space] <=> 4-Hydroxybenzoate [periplasm]. 4-Hydroxybenzoate transport (extracellular), encoded by G_PA14_02980 [ICJ54_22400].
- Adenosine [extracellular space] <=> Adenosine [periplasm]. Adenosine transport via diffusion (extracellular to periplasm), encoded by G_PA14_02060 [ICJ54_19655].
- Benzoate [extracellular space] <=> Benzoate [periplasm]. Benzoate transport via diffusion (extracellular to periplasm), no gene assigned.
- Choline sulfate [extracellular space] <=> Choline sulfate [periplasm]. CHOLS LPAREN ex RPAREN, no gene assigned.
- H+ [periplasm] + Chloramphenicol [periplasm] => H+ [cytosol] + Chloramphenicol [extracellular space]. Chloramphenicol transport via TolC system, encoded by (G_PA14_05530 [ICJ54_22385] and G_PA14_05540 [ICJ54_22390] and G_PA14_05550 [ICJ54_22395]) or (G_PA14_57880 [ICJ54_06805] and G_PA14_57870 [ICJ54_06810] and G_PA14_57850 [ICJ54_06815]).
- H+ [periplasm] + Fe(III)dicitrate [extracellular space] => H+ [cytosol] + Fe(III)dicitrate [periplasm]. Ferric-dicitrate transport via ton system (extracellular), encoded by G_PA14_21730 [ICJ54_06545].
- Guanine [extracellular space] <=> Guanine [periplasm]. Guanine transport via diffusion (extracellular to periplasm), encoded by G_PA14_02060 [ICJ54_19655].
- 4-Hydroxyphenylacetate [extracellular space] <=> 4-Hydroxyphenylacetate [periplasm]. 4-hydroxyphenylacetate transport via diffusion (extracellular to periplasm), no gene assigned.
- Inosine [extracellular space] <=> Inosine [periplasm]. Inosine transport via diffusion (extracellular to periplasm), encoded by G_PA14_02060 [ICJ54_19655].
- Maltohexaose [extracellular space] => Maltohexaose [periplasm]. Maltohexaose transport via diffusion (extracellular to periplasm) irreversible, no gene assigned.
- Protoheme [periplasm] => Protoheme [extracellular space]. Protoheme transport irreversible out via diffusion (periplasm to extracellular), no gene assigned.
- Toluene [extracellular space] <=> Toluene [periplasm]. Toluene  outer membrane porin transport, no gene assigned.
- H+ [periplasm] + Tetracycline [periplasm] => H+ [cytosol] + Tetracycline [extracellular space]. Tetracycline transport via TolC system, encoded by (G_PA14_05530 [ICJ54_22385] and G_PA14_05540 [ICJ54_22390] and G_PA14_05550 [ICJ54_22395]) or (G_PA14_57880 [ICJ54_06805] and G_PA14_57870 [ICJ54_06810] and G_PA14_57850 [ICJ54_06815]).
- Uridine [extracellular space] <=> Uridine [periplasm]. Uridine transport via diffusion (extracellular to periplasm), encoded by G_PA14_02060 [ICJ54_19655].
- Vanillate [extracellular space] <=> Vanillate [periplasm]. Vanillate transport via diffusion  extracellular to periplasm, encoded by G_PA14_02980 [ICJ54_22400].
- (R)-3-Hydroxybutanoate [periplasm] <=> (R)-3-Hydroxybutanoate [extracellular space]. R 3 Hydroxy acid transport diffusion C40  extracellular to periplasm, no gene assigned.
- H+ [periplasm] + Minocycline [periplasm] => H+ [cytosol] + Minocycline [extracellular space]. Minocycline transport via TolC system, encoded by (G_PA14_05530 [ICJ54_22385] and G_PA14_05550 [ICJ54_22395] and G_PA14_05540 [ICJ54_22390]) or (G_PA14_05530 [ICJ54_22385] and G_PA14_65750 [ICJ54_25255] and G_PA14_05540 [ICJ54_22390]).
- H+ [periplasm] + Doxorubicin [periplasm] => H+ [cytosol] + Doxorubicin [extracellular space]. Doxorubicin transport via TolC system, encoded by (G_PA14_05530 [ICJ54_22385] and G_PA14_05550 [ICJ54_22395] and G_PA14_05540 [ICJ54_22390]) or (G_PA14_05530 [ICJ54_22385] and G_PA14_65750 [ICJ54_25255] and G_PA14_05540 [ICJ54_22390]).
- H+ [periplasm] + Fusidic acid [periplasm] => H+ [cytosol] + Fusidic acid [extracellular space]. Fusidic acid transport via TolC system, encoded by (G_PA14_05530 [ICJ54_22385] and G_PA14_65750 [ICJ54_25255] and G_PA14_05540 [ICJ54_22390]) or (G_PA14_05530 [ICJ54_22385] and G_PA14_65750 [ICJ54_25255]).
- Diphosphate [extracellular space] <=> Diphosphate [periplasm]. Diphosphate transporter  periplasm, encoded by G_PA14_21620 [ICJ54_01895].
- 2-Dehydro-D-gluconate [extracellular space] <=> 2-Dehydro-D-gluconate [periplasm]. Ketogluconate transport via diffusion  extracellular to periplasm, no gene assigned.
- Deoxyuridine [extracellular space] <=> Deoxyuridine [periplasm]. Deoxyuridine transport via diffusion (extracellular to periplasm), no gene assigned.
- Deoxycytidine [extracellular space] <=> Deoxycytidine [periplasm]. Deoxycytidine transport via diffusion (extracellular to periplasm), no gene assigned.
- R R 2 3 Butanediol [extracellular space] <=> R R 2 3 Butanediol [periplasm]. Butanediol transporter  external, no gene assigned.
- Oxalate [periplasm] => Oxalate [extracellular space]. Oxalate:Formate antiporter (extracellular to periplasm), no gene assigned.
- Nitrogen [extracellular space] <=> Nitrogen [periplasm]. Nitrogen transport, no gene assigned.
- H+ [periplasm] + Rifampin [periplasm] => H+ [cytosol] + Rifampin [extracellular space]. Rifampin transport via TolC system, encoded by (G_PA14_05530 [ICJ54_22385] and G_PA14_65750 [ICJ54_25255] and G_PA14_05540 [ICJ54_22390]) or (G_PA14_05530 [ICJ54_22385] and G_PA14_65750 [ICJ54_25255]).
- Rifampin [extracellular space] <=> Rifampin [periplasm]. Rifampin transport via diffusion (extracellular to periplasm), encoded by G_PA_s0001 [PA_s0001].
- H+ [periplasm] + Novobiocin [periplasm] => H+ [cytosol] + Novobiocin [extracellular space]. Novobiocin transport via TolC system, encoded by G_PA14_05530 [ICJ54_22385] and G_PA14_05550 [ICJ54_22395] and G_PA14_05540 [ICJ54_22390].
- Novobiocin [extracellular space] <=> Novobiocin [periplasm]. Novobiocin transport via diffusion (extracellular to periplasm), encoded by G_PA_s0001 [PA_s0001].

Genes: G_PA14_03590, G_PA14_02980, G_PA14_02060, G_PA14_05530, G_PA14_05540, G_PA14_05550, G_PA14_57880, G_PA14_57870, G_PA14_57850, G_PA14_21730, G_PA14_65750, G_PA_s0001, G_PA14_21620